Streptomycin biosynthesis in Listeria monocytogenes EGD-e
Subsystem of KBase model GCF_000196035.1, a genome-scale metabolic model of Listeria monocytogenes EGD-e. It holds 7 reactions and 7 genes.
The model file names no subsystems; reactions are grouped by the subsystem or pathway that their identifiers have in BiGG, VMH, KEGG or MetaCyc, so a group may be only a fragment of its pathway.

- Glucose-1-phosphate + TTP <-> PPi + dTDPglucose in the cytosol. dTTP:alpha-D-glucose-1-phosphate thymidylyltransferase (EC 2.7.7.24), encoded by lmo1081.
- dTDPglucose -> H2O + dTDP-4-oxo-6-deoxy-D-glucose in the cytosol. dTDPglucose 4,6-hydro-lyase (EC 4.2.1.46), encoded by lmo1083.
- dTDP-4-oxo-6-deoxy-D-glucose <-> dTDP-4-oxo-L-rhamnose in the cytosol. dTDP-4-dehydro-6-deoxy-D-glucose 3,5-epimerase (EC 5.1.3.13), encoded by lmo1082.
- NADP + dTDP-rhamnose <-> NADPH + H+ + dTDP-4-oxo-L-rhamnose in the cytosol. dTDP-6-deoxy-L-mannose:NADP+ 4-oxidoreductase (EC 1.1.1.133), encoded by lmo1084.
- H2O + Inositol 3-phosphate -> Phosphate + L-Inositol in the cytosol. 1D-myo-Inositol 3-phosphate phosphohydrolase (EC 3.1.3.25), encoded by lmo1066.
- NAD + L-Inositol <-> NADH + H+ + 2-Inosose in the cytosol. myo-Inositol:NAD+ 2-oxidoreductase (EC 1.1.1.18), encoded by lmo2159.
- ATP + D-Glucose <-> ADP + H+ + D-glucose-6-phosphate in the cytosol. ATP:D-glucose 6-phosphotransferase (EC 2.7.1.1, 2.7.1.2), encoded by lmo1339.

Genes: lmo1082, lmo1083, lmo2159, lmo1081, lmo1066, lmo1339, lmo1084